model_r8 (LabFisUFV/lista-GEM): Thiamine metabolism
Organism: an organism or community that the file does not name
13 reactions and 7 genes.
The model file names no subsystems; reactions are grouped by the subsystem or pathway that their identifiers have in BiGG, VMH, KEGG or MetaCyc, so a group may be only a fragment of its pathway.

1. adenylate kinase, EC 2.7.4.3
   AMP + ATP → 2 ADP  (cytoplasm)
   Genes: ODQ72719.1 or ODQ74535.1
   Note: Included by getModelFromHomology

2. adenylate kinase, EC 2.7.4.10
   AMP + ATP → 2 ADP  (mitochondrion)
   Genes: ODQ72719.1 or ODQ74535.1
   Note: Included by getModelFromHomology

3. adenylate kinase (GTP), EC 2.7.4.10
   AMP + GTP ⇌ ADP + GDP  (mitochondrion)
   Genes: ODQ72719.1 or ODQ74535.1
   Note: Included by getModelFromHomology

4. alkaline phosphatase (dihydroneopterin), EC 3.1.3.1, 3.1.3.54, 3.1.7.6
   7,8-dihydroneopterin 3'-triphosphate + 3 H2O → 7,8-dihydroneopterin + 2 H+ + 3 phosphate  (cytoplasm)
   Genes: ODQ74614.1
   Note: Included by getModelFromHomology

5. hydroxyethylthiazole kinase, EC 2.5.1.3, 2.7.1.50
   5-(2-hydroxyethyl)-4-methylthiazole + ATP → 4-methyl-5-(2-phosphonooxyethyl)thiazole + ADP + H+  (cytoplasm)
   Genes: ODQ73699.1
   Note: Included by getModelFromHomology

6. thiamine-phosphate diphosphorylase, EC 2.5.1.3, 2.7.1.50
   4-amino-2-methyl-5-diphosphomethylpyrimidine + 4-methyl-5-(2-phosphonooxyethyl)thiazole + H+ → diphosphate + TMP  (cytoplasm)
   Genes: ODQ73699.1
   Note: Included by getModelFromHomology

7. hydroxymethylpyrimidine kinase (ATP), EC 2.7.1.49, 2.7.4.7
   4-amino-5-hydroxymethyl-2-methylpyrimidine + ATP → 4-amino-2-methyl-5-phosphomethylpyrimidine + ADP + H+  (cytoplasm)
   Genes: ODQ72081.1
   Note: Included by getModelFromHomology

8. phosphomethylpyrimidine kinase, EC 2.7.1.49, 2.7.4.7
   4-amino-2-methyl-5-phosphomethylpyrimidine + ATP → 4-amino-2-methyl-5-diphosphomethylpyrimidine + ADP  (cytoplasm)
   Genes: ODQ72081.1
   Note: Included by getModelFromHomology

9. acid phosphatase (secreted), EC 3.1.3.2
   H2O + FMN → phosphate + riboflavin  (extracellular)
   Genes: ODQ75372.1
   Note: Identified from homology to Yarrowia lipolytica

10. thiamin diphosphatase, EC 3.1.3.2
   2 H2O + TDP → H+ + 2 phosphate + thiamine  (extracellular)
   Genes: ODQ75372.1
   Note: Identified from homology to Yarrowia lipolytica

11. thiamin phosphatase, EC 3.1.3.2
   H2O + TMP → phosphate + thiamine  (extracellular)
   Genes: ODQ75372.1
   Note: Identified from homology to Yarrowia lipolytica

12. thiamine diphosphokinase, EC 2.7.6.2
   ATP + thiamine → AMP + H+ + TDP  (cytoplasm)
   Genes: ODQ69531.1
   Note: Identified from homology to Yarrowia lipolytica

13. thiamine-diphosphate kinase, EC 2.7.6.2
   ATP + TDP → ADP + thiamine(1+) triphosphate(4-)  (cytoplasm)
   Genes: ODQ69531.1
   Note: Identified from homology to Yarrowia lipolytica

Genes: ODQ72719.1, ODQ74535.1, ODQ74614.1, ODQ73699.1, ODQ72081.1, ODQ75372.1, ODQ69531.1